Cardiolipin Biosynthesis CL(10:0/i-16:0/i-20:0/i-22:0) (SMP0181872, PW183564)

Organism: Homo sapiens
Category: Metabolite Pathway / Metabolic

Summary
Cardiolipin (CL) is an important component of the inner mitochondrial membrane where it constitutes about 20% of the total lipid composition. It is essential for the optimal function of numerous enzymes that are involved in mitochondrial energy metabolism (Wikipedia). Cardiolipin biosynthesis occurs mainly in the mitochondria, but there also exists an alternative synthesis route for CDP-diacylglycerol that takes place in the endoplasmic reticulum. This second route may supplement this pathway. All membrane-localized enzymes are coloured dark green in the image. First, dihydroxyacetone phosphate (or glycerone phosphate) from glycolysis is used by the cytosolic enzyme glycerol-3-phosphate dehydrogenase [NAD(+)] to synthesize sn-glycerol 3-phosphate. Second, the mitochondrial outer membrane enzyme glycerol-3-phosphate acyltransferase esterifies an acyl-group to the sn-1 position of sn-glycerol 3-phosphate to form 1-acyl-sn-glycerol 3-phosphate (lysophosphatidic acid or LPA). Third, the enzyme 1-acyl-sn-glycerol-3-phosphate acyltransferase converts LPA into phosphatidic acid (PA or 1,2-diacyl-sn-glycerol 3-phosphate) by esterifying an acyl-group to the sn-2 position of the glycerol backbone. PA is then transferred to the inner mitochondrial membrane to continue cardiolipin synthesis. Fourth, magnesium-dependent phosphatidate cytidylyltransferase catalyzes the conversion of PA into CDP-diacylglycerol. Fifth, CDP-diacylglycerol--glycerol-3-phosphate 3-phosphatidyltransferase synthesizes phosphatidylglycerophosphate (PGP). Sixth, phosphatidylglycerophosphatase and protein-tyrosine phosphatase dephosphorylates PGP to form phosphatidylglycerol (PG). Last, cardiolipin synthase catalyzes the synthesis of cardiolipin by transferring a phosphatidyl group from a second CDP-diacylglycerol to PG. It requires a divalent metal cation cofactor.

Reactions among these elements
1. Dihydroxyacetone phosphate + NADH => Glycerol 3-phosphate + NAD; enzyme: Glycerol-3-phosphate dehydrogenase [NAD(+)], cytoplasmic (GPD1)
2. Decanoyl-CoA + Glycerol 3-phosphate => Coenzyme A + LysoPA(10:0/0:0); enzyme: Glycerol-3-phosphate acyltransferase (GPAM), glycerol-3-phosphate acyltransferase
3. LysoPA(10:0/0:0) + Isohexadecanoyl-CoA => Coenzyme A + PA(10:0/i-16:0); enzyme: 1-Acyl-sn-glycerol-3-phosphate acyltransferase epsilon

Proteins
Glycerol-3-phosphate dehydrogenase [NAD(+)], cytoplasmic (GPD1, P21695); 1-Acyl-sn-glycerol-3-phosphate acyltransferase epsilon (AGPAT5, Q9NUQ2); Phosphatidate cytidylyltransferase 2 (CDS2, O95674); CDP-diacylglycerol--glycerol-3-phosphate 3-phosphatidyltransferase, mitochondrial (PGS1, Q32NB8); Phosphatidylglycerophosphatase and protein-tyrosine phosphatase 1 (PTPMT1, Q8WUK0); Cardiolipin synthase (CRLS1, Q9UJA2); Glycerol-3-phosphate acyltransferase

Genes in the diagram
GPAM

Metabolites
CDP-DG(i-20:0/i-22:0); Coenzyme A; Cytidine monophosphate; Cytidine triphosphate; Decanoyl-CoA; Dihydroxyacetone phosphate; Glycerol 3-phosphate; Hydrogen Ion; Isohexadecanoyl-CoA; LysoPA(10:0/0:0); NAD; NADH; PA(10:0/i-16:0); PG(16:0/16:0); Phosphate; Pyrophosphate; Water

References
PMID 16678169, PMID 21173190, PMID 22409430, PMID 18238778, PMID 16460752, PMID 24549054, PMID 7772607, PMID 14702039, PMID 17974005